# Biosynthesis of various plant secondary metabolites - Streptococcus pneumoniae TIGR4 (virulent serotype 4)
KEGG pathway spn00999
Organism: Streptococcus pneumoniae TIGR4 (virulent serotype 4) (Prokaryotes > Bacteria > Bacilli > Streptococcus)
Derived from the reference map by orthology, which does not show that the pathway is active here.
Class: Metabolism > Biosynthesis of other secondary metabolites

Reactions
- L-Methionine => S-Adenosyl-L-methionine. Orthophosphate + Diphosphate + S-Adenosyl-L-methionine <=> ATP + L-Methionine + H2O (R00177, EC 2.5.1.6). Catalysed by S-adenosylmethionine synthetase: metK (SP_0762).
- cis-beta-D-Glucosyl-2-hydroxycinnamate => cis-2-Hydroxycinnamate. cis-beta-D-Glucosyl-2-hydroxycinnamate + H2O <=> cis-2-Hydroxycinnamate + D-Glucose (R04998, EC 3.2.1.21). Catalysed by beta-glucosidase: SP_2021.
